Gut microbiome atlas model msp_0831: Lipopolysaccharide biosynthesis
Organism: Faecalicoccus pleomorphus (metagenomic species pangenome msp_0831)
3 reactions.
The model file names no subsystems; reactions are grouped by the subsystem or pathway that their identifiers have in BiGG, VMH, KEGG or MetaCyc, so a group may be only a fragment of its pathway.

1. sedoheptulose 7-phosphate isomerase (rxn03917), EC 5.-.-.-
   Sedoheptulose7-phosphate ⇌ D-Glycero-D-manno-heptose7-phosphate  (cytosol)

2. (R)-3-Hydroxytetradecanoly-[acyl-carrier-protein]:UDP-N-acetyl- (rxn06729), EC 2.3.1.129
   UDP-N-acetylglucosamine + HMA → UDP-3-O-(beta-hydroxymyristoyl)-N-acetylglucosamine + ACP  (cytosol)

3. Endotoxin Synthesis (lauroyl transferase) (rxn06865), EC 2.3.1.-
   kdo2-lipid iva + Dodecanoyl-ACP → Lauroyl-KDO2-lipid IV(A) + ACP  (cytosol)